One subsystem of 1262741.0 (lanl/friendlyNets), a genome-scale metabolic model of Bacteroides sp. CAG:530: 79 reactions and 57 genes.
The model file names no subsystems; reactions are grouped by the subsystem or pathway that their identifiers have in BiGG, VMH, KEGG or MetaCyc, so a group may be only a fragment of its pathway.

- H+ [extracellular space] + Adenosine [extracellular space] <-> Adenosine [cytosol] + H+ [cytosol]. ADNt2r, encoded by CDA74776.1.
- Fumarate [extracellular space] + H+ [extracellular space] <-> Fumarate [cytosol] + H+ [cytosol]. Transport of dicarboxylates, extracellular (EC 2.A.56.-.-), encoded by CDA75278.1.
- H2 [cytosol] + Ubiquinone-8 [cytosol] + 2 H+ [cytosol] -> Ubiquinol-8 [cytosol] + 2 H+ [extracellular space]. hydrogenase (ubiquinone-8: 2 protons) (periplasm) (EC 1.18.99.1), encoded by CDA76606.1.
- Succinate [extracellular space] + H+ [extracellular space] <-> Succinate [cytosol] + H+ [cytosol]. Transport of succinate, extracellular (EC 2.A.56.-.-), encoded by CDA75278.1.
- Pb [cytosol] + H2O [cytosol] + ATP [cytosol] -> Pb [extracellular space] + ADP [cytosol] + Phosphate [cytosol] + H+ [cytosol]. Lead (Pb+2) ABC transporter, encoded by CDA77627.1 or CDA76836.1.
- Deoxyuridine [extracellular space] + H+ [extracellular space] <-> Deoxyuridine [cytosol] + H+ [cytosol]. deoxyuridine transport in via proton symport (periplasm), encoded by CDA74776.1.
- PPi [cytosol] + H+ [cytosol] -> PPi [extracellular space] + H+ [extracellular space]. phosphate ABC transporter permease protein, encoded by CDA78164.1.
- Cd2+ [cytosol] + H2O [cytosol] + ATP [cytosol] -> Cd2+ [extracellular space] + ADP [cytosol] + Phosphate [cytosol] + H+ [cytosol]. Cadmium-translocating P-type ATPase (EC 3.6.3.3, 3.6.3.46, 3.A.3.-.-), encoded by CDA77627.1 or CDA76836.1.
- Cbl [extracellular space] + H2O [cytosol] + ATP [cytosol] -> Cbl [cytosol] + ADP [cytosol] + Phosphate [cytosol] + H+ [cytosol]. Cob(1)alamin transport via ABC system (periplasm) (EC 3.6.3.33), encoded by CDA76784.1 or CDA76787.1 or CDA76785.1.
- Inosine [extracellular space] + H+ [extracellular space] <-> H+ [cytosol] + Inosine [cytosol]. INSt2r, encoded by CDA74776.1.
- Cytidine [extracellular space] + H+ [extracellular space] <-> H+ [cytosol] + Cytidine [cytosol]. Transport of cytidine, extracellular, encoded by CDA74776.1.
- Thymidine [extracellular space] + H+ [extracellular space] <-> Thymidine [cytosol] + H+ [cytosol]. Transport of thymidine, extracellular, encoded by CDA74776.1.
- chromate [cytosol] + H+ [extracellular space] <-> chromate [extracellular space] + H+ [cytosol]. chromate transport out via proton antiport (EC 2.A.51.-.-), encoded by CDA76823.1 or CDA76824.1.
- NH3 [extracellular space] <-> NH3 [cytosol]. Ammonia transport via diffusion, encoded by CDA75260.1.
- L-Arginine [extracellular space] + Ornithine [cytosol] <-> Ornithine [extracellular space] + L-Arginine [cytosol]. arginine/ornithine antiporter (periplasm), encoded by CDA75282.1.
- K+ [extracellular space] + H+ [extracellular space] <-> K+ [cytosol] + H+ [cytosol]. potassium irreversible transport via proton symporter (EC 2.A.37.-.-), encoded by CDA76564.1 or CDA75411.1.
- Phosphate [extracellular space] + H2O [cytosol] + ATP [cytosol] -> ADP [cytosol] + 2 Phosphate [cytosol] + H+ [cytosol]. phosphate-transporting ATPase (EC 3.6.3.27, 3.A.1.7.-, 7.3.2.1), encoded by CDA74814.1 or CDA77416.1 or CDA74779.1 or CDA77417.1.
- 0.5 O2 [cytosol] + 2.5 H+ [cytosol] + Ubiquinol-8 [cytosol] -> H2O [cytosol] + 2.5 H+ [extracellular space] + Ubiquinone-8 [cytosol]. cytochrome oxidase bo3 (ubiquinol-8: 2.5 protons), encoded by CDA76606.1 or CDA77973.1.
- Deoxyadenosine [extracellular space] + H+ [extracellular space] <-> Deoxyadenosine [cytosol] + H+ [cytosol]. Transport of deoxyadenosine, extracellular, encoded by CDA74776.1.
- Zn2+ [extracellular space] + H2O [cytosol] + ATP [cytosol] -> Zn2+ [cytosol] + ADP [cytosol] + Phosphate [cytosol] + H+ [cytosol]. zinc transport via ABC system (EC 3.A.1.15.-, 7.2.2.s), encoded by CDA78054.1 or CDA78056.1 or CDA75873.1.
- Uridine [extracellular space] + H+ [extracellular space] <-> H+ [cytosol] + Uridine [cytosol]. Uridine permease, encoded by CDA74776.1.
- Deoxycytidine [extracellular space] + H+ [extracellular space] <-> H+ [cytosol] + Deoxycytidine [cytosol]. Transport of deoxycytidine, extracellular, encoded by CDA74776.1.
- Dulcose [extracellular space] + Phosphoenolpyruvate [cytosol] <-> Galactitol 1-phosphate [cytosol] + Pyruvate [cytosol]. Galactitol transport via PEP:Pyr PTS, encoded by CDA75289.1.
- Spermidine [extracellular space] + H2O [cytosol] + ATP [cytosol] -> ADP [cytosol] + Phosphate [cytosol] + H+ [cytosol] + Spermidine [cytosol]. spermidine transport via ABC system (EC 3.6.3.31), encoded by CDA76046.1 or CDA76045.1 or CDA76044.1 or CDA76043.1.
- Xylose [extracellular space] + H+ [extracellular space] <-> H+ [cytosol] + Xylose [cytosol]. D-xylose transport in via proton symport, encoded by CDA77616.1 or CDA78031.1.
- Deoxyguanosine [extracellular space] + H+ [extracellular space] <-> H+ [cytosol] + Deoxyguanosine [cytosol]. deoxyguanosine transport in via proton symport (periplasm), encoded by CDA74776.1.
- Putrescine [extracellular space] + H2O [cytosol] + ATP [cytosol] -> Putrescine [cytosol] + ADP [cytosol] + Phosphate [cytosol] + H+ [cytosol]. putrescine transport via ABC system (EC 3.6.3.31), encoded by CDA76046.1 or CDA76045.1 or CDA76044.1 or CDA76043.1.
- Glucuronate [extracellular space] + H+ [extracellular space] <-> Glucuronate [cytosol] + H+ [cytosol]. D-glucuronate transport via proton symport, reversible (EC 2.A.1.14.-), encoded by CDA75291.1.
- XAN [extracellular space] + H+ [extracellular space] <-> XAN [cytosol] + H+ [cytosol]. Xanthine ion-coupled transport (EC 2.A.40.-.-), encoded by CDA74879.1.
- NADH [cytosol] + 4.5 H+ [cytosol] + Ubiquinone-8 [cytosol] <-> NAD [cytosol] + 3.5 H+ [extracellular space] + Ubiquinol-8 [cytosol]. NADH dehydrogenase (ubiquinone-8 & 3.5 protons) (EC 1.6.5.3), encoded by CDA76507.1 and CDA76501.1 and CDA76509.1 and CDA76506.1 and CDA76507.1 and CDA76508.1 and CDA76504.1 and CDA76503.1 and CDA76500.1 and CDA76505.1 and CDA76502.1.
- Deoxyinosine [extracellular space] + H+ [extracellular space] <-> Deoxyinosine [cytosol] + H+ [cytosol]. deoxyinosine transport in via proton symport (periplasm), encoded by CDA74776.1.
- D-Galacturonate [extracellular space] + H+ [extracellular space] <-> H+ [cytosol] + D-Galacturonate [cytosol]. D-galacturonate transport via proton symport, reversible (EC 2.A.1.14.-), encoded by CDA75291.1.
- Galactose [extracellular space] + H+ [extracellular space] <-> H+ [cytosol] + Galactose [cytosol]. D-galactose transport in via proton symport, encoded by CDA77560.1.
- Fe2+ [cytosol] <-> Fe2+ [extracellular space]. iron (II) transport via diffusion (extracellular to periplasm), encoded by CDA75740.1.
- Phosphate [cytosol] + H+ [cytosol] -> Phosphate [extracellular space] + H+ [extracellular space]. Inorganic phosphate transporter (EC 2.A.20.-.-), encoded by CDA78164.1.
- Na+ [extracellular space] + H+ [cytosol] <-> Na+ [cytosol] + H+ [extracellular space]. Proton sodium antiport, encoded by CDA76486.1 or CDA77629.1 or CDA77348.1 or CDA76486.1 or CDA77629.1.
- Co2+ [cytosol] <-> Co2+ [extracellular space]. cobalt (Co+2) transport via diffusion (extracellular to periplasm), encoded by CDA75657.1.
- Guanosine [extracellular space] + H+ [extracellular space] <-> H+ [cytosol] + Guanosine [cytosol]. Guanosine ion-coupled transport, encoded by CDA74776.1.
- Hg2+ [cytosol] + H2O [cytosol] + ATP [cytosol] -> Hg2+ [extracellular space] + ADP [cytosol] + Phosphate [cytosol] + H+ [cytosol]. Mercury (Hg+2) ABC transporter (periplasm), encoded by CDA77627.1 or CDA76836.1.
- D-Malate [extracellular space] + H+ [extracellular space] <-> D-Malate [cytosol] + H+ [cytosol]. D-malate transport in via proton symport, encoded by CDA75278.1.
- Phosphate [extracellular space] + 3 Na+ [extracellular space] <-> Phosphate [cytosol] + 3 Na+ [cytosol]. phosphate transport in/out via three Na+ symporter (EC 2.A.58.-.-), encoded by CDA74890.1.
- 0.5 O2 [cytosol] + 2 H+ [cytosol] + Menaquinol 8 [cytosol] -> Menaquinone 8 [cytosol] + H2O [cytosol] + 2 H+ [extracellular space]. cytochrome oxidase bd (menaquinol-8: 2 protons) (periplasm), encoded by CDA77973.1 or CDA76606.1.
- L-Fucose [extracellular space] + H+ [extracellular space] <-> H+ [cytosol] + L-Fucose [cytosol]. L-fucose transport via proton symport, encoded by CDA76641.1.
- Sulfate [extracellular space] + H+ [extracellular space] <-> Sulfate [cytosol] + H+ [cytosol]. sulfate transport in via proton symport (EC 2.A.53.-.-), encoded by CDA75250.1.
- Vitamin B12 [extracellular space] + H2O [cytosol] + ATP [cytosol] -> Vitamin B12 [cytosol] + ADP [cytosol] + Phosphate [cytosol] + H+ [cytosol]. Vitamin ABC transport, encoded by CDA76784.1 or CDA76787.1 or CDA76785.1.
- Uracil [extracellular space] + H+ [extracellular space] <-> H+ [cytosol] + Uracil [cytosol]. Uracil permease (EC 2.A.40.-.-), encoded by CDA74841.1.
- K+ [extracellular space] <-> K+ [cytosol]. Potassium uptake (EC 1.A.1.-.-), encoded by CDA76854.1.
- L-Rhamnose [extracellular space] + H+ [extracellular space] <-> H+ [cytosol] + L-Rhamnose [cytosol]. L-rhamnose transport via proton symport, encoded by CDA75659.1.
- L-Lysine [cytosol] + H+ [extracellular space] <-> L-Lysine [extracellular space] + H+ [cytosol]. L-lysine transport out via proton antiport reversible, encoded by CDA76826.1.
- Adenine [extracellular space] + H+ [extracellular space] <-> H+ [cytosol] + Adenine [cytosol]. adenine transport in via proton symport, encoded by CDA74776.1.
- Calomide [extracellular space] + H2O [cytosol] + ATP [cytosol] -> ADP [cytosol] + Phosphate [cytosol] + H+ [cytosol] + Calomide [cytosol]. Adenosylcobalamin transport via ABC system (periplasm) (EC 3.6.3.33), encoded by CDA76784.1 or CDA76787.1 or CDA76785.1.
- Oxalate [extracellular space] + Formate [cytosol] <-> Formate [extracellular space] + Oxalate [cytosol]. TRANS-RXN-213.ce, encoded by CDA77145.1.
- H2O [cytosol] -> H2O [extracellular space]. H2Ot5, no gene assigned.
- fe3 [extracellular space] + H2O [cytosol] + ATP [cytosol] -> fe3 [cytosol] + ADP [cytosol] + Phosphate [cytosol] + H+ [cytosol]. ATP phosphohydrolase (ferric-ion-transporting) (EC 3.6.3.30, 7.2.2.e), no gene assigned.
- O2 [extracellular space] <-> O2 [cytosol]. O2 transport via diffusion, no gene assigned.
- CO2 [extracellular space] <-> CO2 [cytosol]. CO2 transporter via diffusion, no gene assigned.
- Ca2+ [extracellular space] + H+ [cytosol] -> Ca2+ [cytosol] + H+ [extracellular space]. calcium transport in/out via proton antiporter (EC 2.A.19.-.-), no gene assigned.
- H+ [extracellular space] + Thiamine phosphate [extracellular space] -> H+ [cytosol] + Thiamine phosphate [cytosol]. Trimetaphosphate transport in via proton symport, no gene assigned.
- 7-8-Diaminononanoate [cytosol] + H+ [cytosol] -> H+ [extracellular space] + 7-8-Diaminononanoate [extracellular space]. Transport of 7,8-diaminononanoate, extracellular, no gene assigned.
- 2 H+ [extracellular space] + Dephospho-CoA [extracellular space] -> 2 H+ [cytosol] + Dephospho-CoA [cytosol]. Dephospho-CoA transporter, no gene assigned.
- H2O [cytosol] + ATP [cytosol] + Heme [extracellular space] -> ADP [cytosol] + Phosphate [cytosol] + Heme [cytosol] + H+ [cytosol]. Heme transport via ABC system, no gene assigned.
- H+ [extracellular space] + Myristic acid [extracellular space] -> H+ [cytosol] + Myristic acid [cytosol]. Tetradecanoate transport via proton symport, no gene assigned.
- Mn2+ [extracellular space] + H+ [extracellular space] -> Mn2+ [cytosol] + H+ [cytosol]. manganese transport in via proton symport (EC 2.A.55.-.-), no gene assigned.
- H+ [extracellular space] + 8-Amino-7-oxononanoate [extracellular space] -> H+ [cytosol] + 8-Amino-7-oxononanoate [cytosol]. Transport of 8-amino-7-oxononanoate, extracellular, no gene assigned.
- H+ [extracellular space] + Folate [extracellular space] -> H+ [cytosol] + Folate [cytosol]. folate transport via proton simport, no gene assigned.
- 1,2-Diacyl-sn-glycerol dioctadecanoyl [extracellular space] -> 1,2-Diacyl-sn-glycerol dioctadecanoyl [cytosol]. 1,2 diacylglycerol transport via flipping (periplasm to cytoplasm, n-C18:0), no gene assigned.
- H2O [cytosol] + ATP [cytosol] + L-Cystine [extracellular space] -> ADP [cytosol] + Phosphate [cytosol] + H+ [cytosol] + L-Cystine [cytosol]. L-cystine transport via ABC system (EC 3.A.1.3.-), no gene assigned.
- H2O [cytosol] + ATP [cytosol] + GSH [extracellular space] -> ADP [cytosol] + Phosphate [cytosol] + GSH [cytosol] + H+ [cytosol]. Reduced glutathione via ABC system (periplasm) (EC 7.4.2.i), no gene assigned.
- H2O [cytosol] + ATP [cytosol] + Chitobiose [extracellular space] -> ADP [cytosol] + Phosphate [cytosol] + H+ [cytosol] + Chitobiose [cytosol]. ATP phosphohydrolase (disaccharide-importing) (EC 3.6.3.18), no gene assigned.
- H+ [cytosol] + fe3 [extracellular space] -> H+ [extracellular space] + fe3 [cytosol]. TRANS-RXNBWI-115525, no gene assigned.
- Cu2+ [extracellular space] + H2O [cytosol] + ATP [cytosol] -> Cu2+ [cytosol] + ADP [cytosol] + Phosphate [cytosol] + H+ [cytosol]. Copper transport via ABC system, encoded by CDA77627.1 or CDA76836.1.
- H2O [cytosol] + ATP [cytosol] + Cu2+ [cytosol] -> ADP [cytosol] + Phosphate [cytosol] + Cu2+ [extracellular space] + H+ [cytosol]. Copper-transporting ATPase (EC 3.6.3.-, 3.6.3.4, 3.A.3.-.-), encoded by CDA77627.1 or CDA76836.1.
- Cl- [cytosol] <-> Cl- [extracellular space]. chloride (Cl-1) transport via diffusion (extracellular to periplasm), encoded by CDA75924.1 or CDA75924.1.
- H+ [cytosol] + 2 Cl- [extracellular space] -> H+ [extracellular space] + 2 Cl- [cytosol]. Chloride/proton antiport, no gene assigned.
- Mg [cytosol] <-> Mg [extracellular space]. magnesium transport in/out via permease (no H+) (EC 1.A.35.-.-), encoded by CDA75657.1.
- H2O [cytosol] + ATP [cytosol] + Mg [extracellular space] -> ADP [cytosol] + Phosphate [cytosol] + H+ [cytosol] + Mg [cytosol]. Mg2+-importing ATPase (EC 3.6.3.2, 7.2.2.m), no gene assigned.
- 2 H+ [cytosol] + Mg [extracellular space] -> 2 H+ [extracellular space] + Mg [cytosol]. magnesium (Mg+2) transport in/out via proton antiport (periplasm), no gene assigned.
- cytochrome-aa-red [cytosol] + 0.5 O2 [cytosol] + 4 H+ [cytosol] -> cytochrome-aa-ox [cytosol] + H2O [cytosol] + 2 H+ [extracellular space]. cytochrome-aa oxidase (2 protons translocated), no gene assigned.
- Menaquinol 8 [cytosol] + cytochrome-aa-ox [cytosol] -> 2 H+ [extracellular space] + Menaquinone 8 [cytosol] + cytochrome-aa-red [cytosol]. cytochrome-aa reductase (menaquinol: 2 protons), no gene assigned.

Genes: CDA74776.1, CDA75278.1, CDA76606.1, CDA77627.1, CDA76836.1, CDA78164.1, CDA76784.1, CDA76787.1, CDA76785.1, CDA76823.1, CDA76824.1, CDA75260.1, CDA75282.1, CDA76564.1, CDA75411.1, CDA74814.1, CDA77416.1, CDA74779.1, CDA77417.1, CDA77973.1, CDA78054.1, CDA78056.1, CDA75873.1, CDA75289.1, CDA76046.1, CDA76045.1, CDA76044.1, CDA76043.1, CDA77616.1, CDA78031.1, CDA75291.1, CDA74879.1, CDA76507.1, CDA76501.1, CDA76509.1, CDA76506.1, CDA76508.1, CDA76504.1, CDA76503.1, CDA76500.1, CDA76505.1, CDA76502.1, CDA77560.1, CDA75740.1, CDA76486.1, CDA77629.1, CDA77348.1, CDA75657.1, CDA75924.1, CDA74890.1, CDA76641.1, CDA75250.1, CDA74841.1, CDA76854.1, CDA75659.1, CDA76826.1, CDA77145.1

Subsystem: Transport